A KEGG organism pathway
Organism: Microbacterium sp. PAMC 28756 (Prokaryotes > Bacteria > Actinomycetota > Microbacterium) (part 3 of 7)
Genes are placed on KEGG's reference pathway by orthology. The organism may not use every step.

Reaction sequence 35
Step 3: O-Phospho-L-serine <=> L-Serine. O-Phospho-L-serine + H2O <=> L-Serine + Orthophosphate (R00582, EC 3.1.3.3). Catalysed by phosphoserine phosphatase: AXH82_15695.

Reaction sequence 36
Step 1: Dimethylallyl diphosphate + Isopentenyl diphosphate <=> Geranyl diphosphate. Dimethylallyl diphosphate + Isopentenyl diphosphate <=> Diphosphate + Geranyl diphosphate (R01658, EC 2.5.1.1). Catalysed by geranylgeranyl diphosphate synthase, type I: AXH82_16850; geranylgeranyl diphosphate synthase, type II: AXH82_01415.
Step 2: Geranyl diphosphate + Isopentenyl diphosphate <=> trans,trans-Farnesyl diphosphate. Geranyl diphosphate + Isopentenyl diphosphate <=> Diphosphate + trans,trans-Farnesyl diphosphate (R02003, EC 2.5.1.10). Catalysed by geranylgeranyl diphosphate synthase, type I: AXH82_16850; geranylgeranyl diphosphate synthase, type II: AXH82_01415.
Step 3: trans,trans-Farnesyl diphosphate + Isopentenyl diphosphate <=> Geranylgeranyl diphosphate. trans,trans-Farnesyl diphosphate + Isopentenyl diphosphate <=> Diphosphate + Geranylgeranyl diphosphate (R02061, EC 2.5.1.29). Catalysed by geranylgeranyl diphosphate synthase, type I: AXH82_16850; geranylgeranyl diphosphate synthase, type II: AXH82_01415.

Reaction sequence 37
Step 1: L-Glutamate <=> L-Glutamyl 5-phosphate. ATP + L-Glutamate <=> ADP + L-Glutamyl 5-phosphate (R00239, EC 2.7.2.11). Catalysed by glutamate 5-kinase: AXH82_16200.
Step 2: L-Glutamyl 5-phosphate <=> L-Glutamate 5-semialdehyde. L-Glutamate 5-semialdehyde + Orthophosphate + NADP+ <=> L-Glutamyl 5-phosphate + NADPH + H+ (R03313, EC 1.2.1.41). Catalysed by glutamate-5-semialdehyde dehydrogenase: AXH82_16195.
Step 3: L-Glutamate 5-semialdehyde <=> (S)-1-Pyrroline-5-carboxylate. L-Glutamate 5-semialdehyde <=> (S)-1-Pyrroline-5-carboxylate + H2O (R03314). Non-enzymatic.
Step 4: (S)-1-Pyrroline-5-carboxylate <=> L-Proline. L-Proline + NADP+ <=> (S)-1-Pyrroline-5-carboxylate + NADPH + H+ (R01251, EC 1.5.1.2). Catalysed by pyrroline-5-carboxylate reductase: AXH82_10005.

Reaction sequence 38
Step 1: D-Fructose 6-phosphate <=> D-Mannose 6-phosphate. D-Mannose 6-phosphate <=> D-Fructose 6-phosphate (R00772, EC 5.3.1.8). Catalysed by mannose-6-phosphate isomerase: AXH82_12580.
Step 2: D-Mannose 6-phosphate <=> D-Mannose 1-phosphate (R01818, EC 5.4.2.8). Catalysed by phosphomannomutase: AXH82_00735.
Step 3: D-Mannose 1-phosphate <=> GDP-mannose. GTP + D-Mannose 1-phosphate <=> Diphosphate + GDP-mannose (R00885, EC 2.7.7.13). Catalysed by mannose-1-phosphate guanylyltransferase: AXH82_00830.

Reaction sequence 39
Step 1: L-Serine <=> O-Acetyl-L-serine. L-Serine + Acetyl-CoA <=> O-Acetyl-L-serine + CoA (R00586, EC 2.3.1.30). Catalysed by serine O-acetyltransferase: AXH82_13140.
Step 2: O-Acetyl-L-serine + Hydrogen sulfide <=> L-Cysteine. O-Acetyl-L-serine + Hydrogen sulfide <=> L-Cysteine + Acetate (R00897, EC 2.5.1.47). Catalysed by cysteine synthase: AXH82_04550, AXH82_13145.

Reaction sequence 40
Step 1: Acetyl-CoA <=> Acetyl phosphate. Acetyl-CoA + Orthophosphate <=> CoA + Acetyl phosphate (R00230, EC 2.3.1.8). Catalysed by phosphate acetyltransferase: AXH82_02415.
Step 2: Acetyl phosphate <=> Acetate. ATP + Acetate <=> ADP + Acetyl phosphate (R00315, EC 2.7.2.1). Catalysed by acetate kinase: AXH82_02410.

Reaction sequence 41
Step 1: L-Proline <=> (S)-1-Pyrroline-5-carboxylate. L-Proline + Quinone <=> (S)-1-Pyrroline-5-carboxylate + Hydroquinone (R01253, EC 1.5.5.2). Catalysed by RHH-type transcriptional regulator, proline utilization regulon repressor / proline dehydrogenase / delta 1-pyrroline-5-carboxylate dehydrogenase: AXH82_04230, AXH82_04975.
Step 2: (S)-1-Pyrroline-5-carboxylate <=> L-Glutamate 5-semialdehyde. L-Glutamate 5-semialdehyde <=> (S)-1-Pyrroline-5-carboxylate + H2O (R03314). Non-enzymatic.
Step 3: L-Glutamate 5-semialdehyde <=> L-Glutamate. L-Glutamate 5-semialdehyde + NADP+ + H2O <=> L-Glutamate + NADPH + H+ (R13148, EC 1.2.1.88). Catalysed by RHH-type transcriptional regulator, proline utilization regulon repressor / proline dehydrogenase / delta 1-pyrroline-5-carboxylate dehydrogenase: AXH82_04230, AXH82_04975.

Reaction sequence 42 (genes listed for only part of it)
Step 1: Palmitoyl-CoA <=> trans-Hexadec-2-enoyl-CoA. Palmitoyl-CoA + FAD <=> trans-Hexadec-2-enoyl-CoA + FADH2 (R01279, EC 1.3.3.6, 1.3.8.7). Catalysed by acyl-CoA oxidase: AXH82_09030; acyl-CoA dehydrogenase: AXH82_08910.
Step 2: trans-Hexadec-2-enoyl-CoA <=> (S)-3-Hydroxyhexadecanoyl-CoA. (S)-3-Hydroxyhexadecanoyl-CoA <=> trans-Hexadec-2-enoyl-CoA + H2O (R04738, EC 4.2.1.17). Catalysed by enoyl-CoA hydratase: AXH82_04285.
Step 3: (S)-3-Hydroxyhexadecanoyl-CoA <=> 3-Oxopalmitoyl-CoA. Reaction R04737. No gene is listed for this step.
Step 4: 3-Oxopalmitoyl-CoA <=> Tetradecanoyl-CoA + Acetyl-CoA. Tetradecanoyl-CoA + Acetyl-CoA <=> CoA + 3-Oxopalmitoyl-CoA (R03991, EC 2.3.1.16). Catalysed by acetyl-CoA acyltransferase: AXH82_15325.
Step 5: Tetradecanoyl-CoA <=> trans-Tetradec-2-enoyl-CoA. Tetradecanoyl-CoA + FAD <=> trans-Tetradec-2-enoyl-CoA + FADH2 (R03990, EC 1.3.3.6, 1.3.8.7). Catalysed by acyl-CoA oxidase: AXH82_09030; acyl-CoA dehydrogenase: AXH82_08910.
Step 6: trans-Tetradec-2-enoyl-CoA <=> (S)-3-Hydroxytetradecanoyl-CoA. (S)-3-Hydroxytetradecanoyl-CoA <=> trans-Tetradec-2-enoyl-CoA + H2O (R04740, EC 4.2.1.17). Catalysed by enoyl-CoA hydratase: AXH82_04285.
Step 7: (S)-3-Hydroxytetradecanoyl-CoA <=> 3-Oxotetradecanoyl-CoA. Reaction R04739. No gene is listed for this step.
Step 8: 3-Oxotetradecanoyl-CoA <=> Lauroyl-CoA + Acetyl-CoA. Lauroyl-CoA + Acetyl-CoA <=> CoA + 3-Oxotetradecanoyl-CoA (R03858, EC 2.3.1.16). Catalysed by acetyl-CoA acyltransferase: AXH82_15325.
Step 9: Lauroyl-CoA <=> 2-trans-Dodecenoyl-CoA. Lauroyl-CoA + FAD <=> 2-trans-Dodecenoyl-CoA + FADH2 (R03857, EC 1.3.3.6, 1.3.8.7). Catalysed by acyl-CoA oxidase: AXH82_09030; acyl-CoA dehydrogenase: AXH82_08910.
Step 10: 2-trans-Dodecenoyl-CoA <=> (S)-3-Hydroxydodecanoyl-CoA. (S)-3-Hydroxydodecanoyl-CoA <=> 2-trans-Dodecenoyl-CoA + H2O (R04170, EC 4.2.1.17). Catalysed by enoyl-CoA hydratase: AXH82_04285.
Step 11: (S)-3-Hydroxydodecanoyl-CoA <=> 3-Oxododecanoyl-CoA. Reaction R04741. No gene is listed for this step.
Step 12: 3-Oxododecanoyl-CoA <=> Decanoyl-CoA + Acetyl-CoA. Decanoyl-CoA + Acetyl-CoA <=> CoA + 3-Oxododecanoyl-CoA (R04742, EC 2.3.1.16). Catalysed by acetyl-CoA acyltransferase: AXH82_15325.
Step 13: Decanoyl-CoA <=> trans-Dec-2-enoyl-CoA. Decanoyl-CoA + FAD <=> trans-Dec-2-enoyl-CoA + FADH2 (R04754, EC 1.3.3.6, 1.3.8.7). Catalysed by acyl-CoA oxidase: AXH82_09030; acyl-CoA dehydrogenase: AXH82_08910.
Step 14: trans-Dec-2-enoyl-CoA <=> (S)-Hydroxydecanoyl-CoA. (S)-Hydroxydecanoyl-CoA <=> trans-Dec-2-enoyl-CoA + H2O (R04744, EC 4.2.1.17). Catalysed by enoyl-CoA hydratase: AXH82_04285.
Step 15: (S)-Hydroxydecanoyl-CoA <=> 3-Oxodecanoyl-CoA. Reaction R04743. No gene is listed for this step.
Step 16: 3-Oxodecanoyl-CoA <=> Octanoyl-CoA + Acetyl-CoA. Octanoyl-CoA + Acetyl-CoA <=> CoA + 3-Oxodecanoyl-CoA (R03778, EC 2.3.1.16). Catalysed by acetyl-CoA acyltransferase: AXH82_15325.
Step 17: Octanoyl-CoA <=> trans-Oct-2-enoyl-CoA. Octanoyl-CoA + FAD <=> trans-Oct-2-enoyl-CoA + FADH2 (R03777, EC 1.3.3.6, 1.3.8.7). Catalysed by acyl-CoA oxidase: AXH82_09030; acyl-CoA dehydrogenase: AXH82_08910.
Step 18: trans-Oct-2-enoyl-CoA <=> (S)-3-Hydroxyoctanoyl-CoA. (S)-3-Hydroxyoctanoyl-CoA <=> trans-Oct-2-enoyl-CoA + H2O (R04746, EC 4.2.1.17). Catalysed by enoyl-CoA hydratase: AXH82_04285.
Step 19: (S)-3-Hydroxyoctanoyl-CoA <=> 3-Oxooctanoyl-CoA. Reaction R04745. No gene is listed for this step.
Step 20: 3-Oxooctanoyl-CoA <=> Hexanoyl-CoA + Acetyl-CoA. Hexanoyl-CoA + Acetyl-CoA <=> CoA + 3-Oxooctanoyl-CoA (R04747, EC 2.3.1.16). Catalysed by acetyl-CoA acyltransferase: AXH82_15325.
Step 21: Hexanoyl-CoA <=> trans-Hex-2-enoyl-CoA. Hexanoyl-CoA + FAD <=> trans-Hex-2-enoyl-CoA + FADH2 (R04751, EC 1.3.3.6, 1.3.8.7). Catalysed by acyl-CoA oxidase: AXH82_09030; acyl-CoA dehydrogenase: AXH82_08910.
Step 22: trans-Hex-2-enoyl-CoA <=> (S)-Hydroxyhexanoyl-CoA. (S)-Hydroxyhexanoyl-CoA <=> trans-Hex-2-enoyl-CoA + H2O (R04749, EC 4.2.1.17). Catalysed by enoyl-CoA hydratase: AXH82_04285.
Step 23: (S)-Hydroxyhexanoyl-CoA <=> 3-Oxohexanoyl-CoA. Reaction R04748. No gene is listed for this step.
Step 24: 3-Oxohexanoyl-CoA <=> Butanoyl-CoA + Acetyl-CoA. Acetyl-CoA + Butanoyl-CoA <=> CoA + 3-Oxohexanoyl-CoA (R01177, EC 2.3.1.16, 2.3.1.9). Catalysed by acetyl-CoA C-acetyltransferase: AXH82_04245, AXH82_13765; acetyl-CoA acyltransferase: AXH82_15325.
Step 25: Butanoyl-CoA <=> Crotonoyl-CoA. Butanoyl-CoA + FAD <=> FADH2 + Crotonoyl-CoA (R01175, EC 1.3.3.6, 1.3.8.7). Catalysed by acyl-CoA oxidase: AXH82_09030; acyl-CoA dehydrogenase: AXH82_08910.
Step 26: Crotonoyl-CoA <=> (S)-3-Hydroxybutanoyl-CoA. (S)-3-Hydroxybutanoyl-CoA <=> Crotonoyl-CoA + H2O (R03026, EC 4.2.1.150, 4.2.1.17). Catalysed by enoyl-CoA hydratase: AXH82_04285; short-chain-enoyl-CoA hydratase: AXH82_11315.
Step 27: (S)-3-Hydroxybutanoyl-CoA <=> Acetoacetyl-CoA. Reaction R01975. No gene is listed for this step.
Step 28: Acetoacetyl-CoA <=> Acetyl-CoA. 2 Acetyl-CoA <=> CoA + Acetoacetyl-CoA (R00238, EC 2.3.1.16, 2.3.1.9). Catalysed by acetyl-CoA C-acetyltransferase: AXH82_04245, AXH82_13765; acetyl-CoA acyltransferase: AXH82_15325.

Reaction sequence 43 (genes listed for only part of it)
Step 1: GTP <=> Formamidopyrimidine nucleoside triphosphate. GTP + H2O <=> Formamidopyrimidine nucleoside triphosphate (R00428, EC 3.5.4.16). Catalysed by GTP cyclohydrolase IA: AXH82_09420.
Step 2: Formamidopyrimidine nucleoside triphosphate <=> 2,5-Diaminopyrimidine nucleoside triphosphate. Formamidopyrimidine nucleoside triphosphate + H2O <=> 2,5-Diaminopyrimidine nucleoside triphosphate + Formate (R05046, EC 3.5.4.16). Catalysed by GTP cyclohydrolase IA: AXH82_09420.
Step 3: 2,5-Diaminopyrimidine nucleoside triphosphate <=> 2,5-Diamino-6-(5'-triphosphoryl-3',4'-trihydroxy-2'-oxopentyl)-amino-4-oxopyrimidine (R05048, EC 3.5.4.16). Catalysed by GTP cyclohydrolase IA: AXH82_09420.
Step 4: 2,5-Diamino-6-(5'-triphosphoryl-3',4'-trihydroxy-2'-oxopentyl)-amino-4-oxopyrimidine <=> 7,8-Dihydroneopterin 3'-triphosphate. 7,8-Dihydroneopterin 3'-triphosphate + H2O <=> 2,5-Diamino-6-(5'-triphosphoryl-3',4'-trihydroxy-2'-oxopentyl)-amino-4-oxopyrimidine (R04639, EC 3.5.4.16). Catalysed by GTP cyclohydrolase IA: AXH82_09420.
Step 5: 7,8-Dihydroneopterin 3'-triphosphate <=> Dihydroneopterin phosphate. Reaction R04638. No gene is listed for this step.
Step 6: Dihydroneopterin phosphate <=> 7,8-Dihydroneopterin. Reaction R04621. No gene is listed for this step.
Step 7: 7,8-Dihydroneopterin <=> 6-(Hydroxymethyl)-7,8-dihydropterin. 7,8-Dihydroneopterin <=> Glycolaldehyde + 6-(Hydroxymethyl)-7,8-dihydropterin (R03504, EC 4.1.2.25). Catalysed by 7,8-dihydroneopterin aldolase/epimerase/oxygenase: AXH82_09430.
Step 8: 6-(Hydroxymethyl)-7,8-dihydropterin <=> 6-Hydroxymethyl-7,8-dihydropterin diphosphate. ATP + 6-(Hydroxymethyl)-7,8-dihydropterin <=> AMP + 6-Hydroxymethyl-7,8-dihydropterin diphosphate (R03503, EC 2.7.6.3). Catalysed by 2-amino-4-hydroxy-6-hydroxymethyldihydropteridine diphosphokinase: AXH82_09435.
Step 9: From the product of step 7: 6-(Hydroxymethyl)-7,8-dihydropterin <=> Dihydropteroate. 6-(Hydroxymethyl)-7,8-dihydropterin + 4-Aminobenzoate <=> Dihydropteroate + H2O (R03066, EC 2.5.1.15). Catalysed by dihydropteroate synthase: AXH82_09425.
Step 10: From the product of step 8: 6-Hydroxymethyl-7,8-dihydropterin diphosphate <=> Dihydropteroate. 6-Hydroxymethyl-7,8-dihydropterin diphosphate + 4-Aminobenzoate <=> Diphosphate + Dihydropteroate (R03067, EC 2.5.1.15). Catalysed by dihydropteroate synthase: AXH82_09425.
Step 11: Dihydropteroate <=> Dihydrofolate. ATP + Dihydropteroate + L-Glutamate <=> ADP + Orthophosphate + Dihydrofolate (R02237, EC 6.3.2.12, 6.3.2.17). Catalysed by dihydrofolate synthase / folylpolyglutamate synthase: AXH82_16245.
Step 12: Dihydrofolate <=> Tetrahydrofolate. Tetrahydrofolate + NAD+ <=> Dihydrofolate + NADH + H+ (R00936, EC 1.5.1.3). Catalysed by dihydrofolate reductase: AXH82_13545. Alternatively: Tetrahydrofolate + NADP+ <=> Dihydrofolate + NADPH + H+ (R00939, EC 1.5.1.3). Catalysed by dihydrofolate reductase: AXH82_13545.

Reaction sequence 44 (genes listed for only part of it)
Step 1: L-Glutamate <=> L-Glutamyl-tRNA(Glu). tRNA(Glu) + L-Glutamate + ATP <=> L-Glutamyl-tRNA(Glu) + Diphosphate + AMP (R05578, EC 6.1.1.17). Catalysed by glutamyl-tRNA synthetase: AXH82_13920.
Step 2: L-Glutamyl-tRNA(Glu) <=> (S)-4-Amino-5-oxopentanoate. L-Glutamyl-tRNA(Glu) + NADPH + H+ <=> (S)-4-Amino-5-oxopentanoate + tRNA(Glu) + NADP+ (R04109, EC 1.2.1.70). Catalysed by glutamyl-tRNA reductase: AXH82_04760.
Step 3: (S)-4-Amino-5-oxopentanoate <=> 5-Aminolevulinate. 5-Aminolevulinate <=> (S)-4-Amino-5-oxopentanoate (R02272, EC 5.4.3.8). Catalysed by glutamate-1-semialdehyde 2,1-aminomutase: AXH82_04700.
Step 4: 5-Aminolevulinate <=> Porphobilinogen. 2 5-Aminolevulinate <=> Porphobilinogen + 2 H2O (R00036, EC 4.2.1.24). Catalysed by porphobilinogen synthase: AXH82_04705.
Step 5: Porphobilinogen <=> Hydroxymethylbilane. 4 Porphobilinogen + H2O <=> Hydroxymethylbilane + 4 Ammonia (R00084, EC 2.5.1.61). Catalysed by hydroxymethylbilane synthase: AXH82_04715.
Step 6: Hydroxymethylbilane <=> Uroporphyrinogen III. Hydroxymethylbilane <=> Uroporphyrinogen III + H2O (R03165, EC 4.2.1.75). Catalysed by uroporphyrinogen-III synthase: AXH82_04710, AXH82_15095.
Step 7: Uroporphyrinogen III <=> Coproporphyrinogen III. Uroporphyrinogen III <=> Coproporphyrinogen III + 4 CO2 (R03197, EC 4.1.1.37). Catalysed by uroporphyrinogen decarboxylase: AXH82_04755.
Step 8: Coproporphyrinogen III <=> Protoporphyrinogen IX. Reaction R03220 or R06895. No gene is listed for this step.
Step 9: Protoporphyrinogen IX <=> Protoporphyrin. Protoporphyrinogen IX + 3 Oxygen <=> Protoporphyrin + 3 Hydrogen peroxide (R03222, EC 1.3.3.4). Catalysed by protoporphyrinogen/coproporphyrinogen III oxidase: AXH82_04740.
Step 10: Protoporphyrin <=> Heme. Protoporphyrin + Fe2+ <=> Heme + 2 H+ (R00310, EC 4.98.1.1). Catalysed by protoporphyrin/coproporphyrin ferrochelatase: AXH82_14490.

Reaction sequence 45 (genes listed for only part of it)
Step 1: Acetyl-CoA <=> Pyruvate. Reaction R01196 or R10866. No gene is listed for this step.
Step 2: Pyruvate <=> Phosphoenolpyruvate. Reaction R00199 or R00206. No gene is listed for this step.
Step 3: Phosphoenolpyruvate <=> Oxaloacetate. Orthophosphate + Oxaloacetate <=> H2O + Phosphoenolpyruvate + CO2 (R00345, EC 4.1.1.31). Catalysed by phosphoenolpyruvate carboxylase: AXH82_11670.
* Alternative to steps 2-3: Pyruvate <=> Oxaloacetate. ATP + Pyruvate + HCO3- <=> ADP + Orthophosphate + Oxaloacetate (R00344, EC 6.4.1.1). Catalysed by pyruvate carboxylase: AXH82_16895.
Step 4: Oxaloacetate <=> (S)-Malate. Reaction R00342 (AXH82_09170), as in step 10 of reaction sequence 1.
Step 5: (S)-Malate <=> Fumarate. Reaction R01082 (aspA), as in step 9 of reaction sequence 1.
Step 6: Fumarate <=> Succinate. Reaction R02164 (AXH82_00845, AXH82_09645, AXH82_00850, AXH82_00835, AXH82_00840), as in step 8 of reaction sequence 1.
Step 7: Succinate <=> Succinyl-CoA. Reaction R00405 (AXH82_10990, AXH82_10985), as in step 7 of reaction sequence 1.
Step 8: Succinyl-CoA <=> 2-Oxoglutarate. Reaction R01197. No gene is listed for this step.
Step 9: 2-Oxoglutarate <=> Isocitrate. Reaction R00267 (AXH82_11045), as in step 3 of reaction sequence 1.
Step 10: Isocitrate <=> cis-Aconitate. Reaction R01900 (acnA), as in step 2 of reaction sequence 1.
Step 11: cis-Aconitate <=> Citrate. Reaction R01325 (acnA), as in step 2 of reaction sequence 1.
Step 12: Citrate <=> (3S)-Citryl-CoA. Reaction R01322. No gene is listed for this step.
Step 13: (3S)-Citryl-CoA <=> Oxaloacetate + Acetyl-CoA. Reaction R00354. No gene is listed for this step.

Reaction sequence 46
Step 1: Phenylacetic acid <=> Phenylacetyl-CoA. ATP + Phenylacetic acid + CoA <=> AMP + Diphosphate + Phenylacetyl-CoA (R02539, EC 6.2.1.30). Catalysed by phenylacetate-CoA ligase: AXH82_11295.
Step 2: Phenylacetyl-CoA <=> 2-(1,2-Epoxy-1,2-dihydrophenyl)acetyl-CoA. Phenylacetyl-CoA + Oxygen + NADPH + H+ <=> 2-(1,2-Epoxy-1,2-dihydrophenyl)acetyl-CoA + H2O + NADP+ (R09838, EC 1.14.13.149). Catalysed by ring-1,2-phenylacetyl-CoA epoxidase subunit PaaA: AXH82_11250; ring-1,2-phenylacetyl-CoA epoxidase subunit PaaB: AXH82_11245; ring-1,2-phenylacetyl-CoA epoxidase subunit PaaC: AXH82_11240; ring-1,2-phenylacetyl-CoA epoxidase subunit PaaD: AXH82_11235; ring-1,2-phenylacetyl-CoA epoxidase subunit PaaE: AXH82_11230.
Step 3: 2-(1,2-Epoxy-1,2-dihydrophenyl)acetyl-CoA <=> 2-Oxepin-2(3H)-ylideneacetyl-CoA (R09837, EC 5.3.3.18). Catalysed by 2-(1,2-epoxy-1,2-dihydrophenyl)acetyl-CoA isomerase: AXH82_10340.
Step 4: 2-Oxepin-2(3H)-ylideneacetyl-CoA <=> 3-Oxo-5,6-dehydrosuberyl-CoA semialdehyde. 2-Oxepin-2(3H)-ylideneacetyl-CoA + H2O <=> 3-Oxo-5,6-dehydrosuberyl-CoA semialdehyde (R09836, EC 3.3.2.12). Catalysed by oxepin-CoA hydrolase / 3-oxo-5,6-dehydrosuberyl-CoA semialdehyde dehydrogenase: AXH82_11305.
Step 5: 3-Oxo-5,6-dehydrosuberyl-CoA semialdehyde <=> 3-Oxo-5,6-dehydrosuberyl-CoA. 3-Oxo-5,6-dehydrosuberyl-CoA semialdehyde + NADP+ + H2O <=> 3-Oxo-5,6-dehydrosuberyl-CoA + NADPH + H+ (R09820, EC 1.2.1.91). Catalysed by oxepin-CoA hydrolase / 3-oxo-5,6-dehydrosuberyl-CoA semialdehyde dehydrogenase: AXH82_11305.
Step 6: 3-Oxo-5,6-dehydrosuberyl-CoA <=> 5-Carboxy-2-pentenoyl-CoA. 3-Oxo-5,6-dehydrosuberyl-CoA + CoA <=> 5-Carboxy-2-pentenoyl-CoA + Acetyl-CoA (R09839, EC 2.3.1.223). Catalysed by 2-(1,2-epoxy-1,2-dihydrophenyl)acetyl-CoA isomerase: AXH82_10340.
Step 7: 5-Carboxy-2-pentenoyl-CoA <=> (3S)-3-Hydroxyadipyl-CoA. 5-Carboxy-2-pentenoyl-CoA + H2O <=> (3S)-3-Hydroxyadipyl-CoA (R06942, EC 4.2.1.17). Catalysed by enoyl-CoA hydratase: AXH82_04285.
Step 8: (3S)-3-Hydroxyadipyl-CoA <=> 3-Oxoadipyl-CoA. (3S)-3-Hydroxyadipyl-CoA + NAD+ <=> 3-Oxoadipyl-CoA + NADH + H+ (R06941, EC 1.1.1.157). Catalysed by 3-hydroxybutyryl-CoA dehydrogenase: AXH82_11310.
Step 9: 3-Oxoadipyl-CoA <=> Succinyl-CoA. Succinyl-CoA + Acetyl-CoA <=> CoA + 3-Oxoadipyl-CoA (R00829, EC 2.3.1.16). Catalysed by acetyl-CoA acyltransferase: AXH82_15325.

Reaction sequence 47 (genes listed for only part of it)
Step 1: L-Glutamyl-tRNA(Glu) <=> (S)-4-Amino-5-oxopentanoate. Reaction R04109 (AXH82_04760), as in step 2 of reaction sequence 44.
Step 2: (S)-4-Amino-5-oxopentanoate <=> 5-Aminolevulinate. Reaction R02272 (AXH82_04700), as in step 3 of reaction sequence 44.
Step 3: 5-Aminolevulinate <=> Porphobilinogen. Reaction R00036 (AXH82_04705), as in step 4 of reaction sequence 44.
Step 4: Porphobilinogen <=> Hydroxymethylbilane. Reaction R00084 (AXH82_04715), as in step 5 of reaction sequence 44.
Step 5: Hydroxymethylbilane <=> Uroporphyrinogen III. Reaction R03165 (AXH82_04710, AXH82_15095), as in step 6 of reaction sequence 44.
Step 6: Uroporphyrinogen III <=> Coproporphyrinogen III. Reaction R03197 (AXH82_04755), as in step 7 of reaction sequence 44.
Step 7: Coproporphyrinogen III <=> Coproporphyrin III. Coproporphyrinogen III + 3 Oxygen <=> Coproporphyrin III + 3 Hydrogen peroxide (R04178, EC 1.3.3.15). Catalysed by protoporphyrinogen/coproporphyrinogen III oxidase: AXH82_04740.
Step 8: Coproporphyrin III <=> Fe-coproporphyrin III. Fe-coproporphyrin III + 2 H+ <=> Coproporphyrin III + Fe2+ (R11329, EC 4.99.1.9). Catalysed by protoporphyrin/coproporphyrin ferrochelatase: AXH82_14490.
Step 9: Fe-coproporphyrin III <=> Heme. Reaction R11522. No gene is listed for this step.

Reaction sequence 48 (genes listed for only part of it)
Step 1: L-Leucine <=> 4-Methyl-2-oxopentanoate. L-Leucine + 2-Oxoglutarate <=> 4-Methyl-2-oxopentanoate + L-Glutamate (R01090, EC 2.6.1.42). Catalysed by branched-chain amino acid aminotransferase: AXH82_13895.
Step 2: 4-Methyl-2-oxopentanoate + Enzyme N6-(lipoyl)lysine => [Dihydrolipoyllysine-residue (2-methylpropanoyl)transferase] S-(3-methylbutanoyl)dihydrolipoyllysine. 4-Methyl-2-oxopentanoate + Thiamin diphosphate <=> 3-Methyl-1-hydroxybutyl-ThPP + CO2 (R07601, EC 1.2.4.4). Catalysed by 2-oxoisovalerate dehydrogenase E1 component subunit alpha: AXH82_05885, AXH82_11340, AXH82_14575; 2-oxoisovalerate dehydrogenase E1 component subunit beta: AXH82_05880, AXH82_11335, AXH82_14580. Then: 3-Methyl-1-hydroxybutyl-ThPP + Enzyme N6-(lipoyl)lysine <=> [Dihydrolipoyllysine-residue (2-methylpropanoyl)transferase] S-(3-methylbutanoyl)dihydrolipoyllysine + Thiamin diphosphate (R07602, EC 1.2.4.4). Catalysed by 2-oxoisovalerate dehydrogenase E1 component subunit alpha: AXH82_05885, AXH82_11340, AXH82_14575; 2-oxoisovalerate dehydrogenase E1 component subunit beta: AXH82_05880, AXH82_11335, AXH82_14580.
Step 3: [Dihydrolipoyllysine-residue (2-methylpropanoyl)transferase] S-(3-methylbutanoyl)dihydrolipoyllysine <=> 3-Methylbutanoyl-CoA + Enzyme N6-(dihydrolipoyl)lysine. 3-Methylbutanoyl-CoA + Enzyme N6-(dihydrolipoyl)lysine <=> CoA + [Dihydrolipoyllysine-residue (2-methylpropanoyl)transferase] S-(3-methylbutanoyl)dihydrolipoyllysine (R04097, EC 2.3.1.168). Catalysed by 2-oxoisovalerate dehydrogenase E2 component (dihydrolipoyl transacylase): AXH82_05875, AXH82_11330, AXH82_14585.
Step 4: Enzyme N6-(dihydrolipoyl)lysine <=> Enzyme N6-(lipoyl)lysine. Reaction R07618 (AXH82_15455), as in step 6 of reaction sequence 1.
Step 5: From the product of step 3: 3-Methylbutanoyl-CoA <=> 3-Methylcrotonyl-CoA. 3-Methylbutanoyl-CoA + FAD <=> 3-Methylcrotonyl-CoA + FADH2 (R04095, EC 1.3.8.7). Catalysed by acyl-CoA dehydrogenase: AXH82_08910.
Step 6: 3-Methylcrotonyl-CoA <=> 3-Methylglutaconyl-CoA. ATP + 3-Methylcrotonyl-CoA + HCO3- <=> ADP + Orthophosphate + 3-Methylglutaconyl-CoA (R04138, EC 6.4.1.4). Catalysed by 3-methylcrotonyl-CoA carboxylase alpha subunit: AXH82_14600; 3-methylcrotonyl-CoA carboxylase beta subunit: AXH82_14595.
Step 7: 3-Methylglutaconyl-CoA <=> (S)-3-Hydroxy-3-methylglutaryl-CoA. Reaction R02085. No gene is listed for this step.
Step 8: (S)-3-Hydroxy-3-methylglutaryl-CoA <=> Acetoacetate. Reaction R01360. No gene is listed for this step.

Reaction sequence 49 (genes listed for only part of it)
Step 1: Chorismate <=> Isochorismate (R01717, EC 5.4.4.2). Catalysed by menaquinone-specific isochorismate synthase: AXH82_03105.
Step 2: Isochorismate <=> 2-Succinyl-5-enolpyruvyl-6-hydroxy-3-cyclohexene-1-carboxylate. Isochorismate + 2-Oxoglutarate <=> 2-Succinyl-5-enolpyruvyl-6-hydroxy-3-cyclohexene-1-carboxylate + CO2 (R08165, EC 2.2.1.9). Catalysed by 2-succinyl-5-enolpyruvyl-6-hydroxy-3-cyclohexene-1-carboxylate synthase: AXH82_03115.
Step 3: 2-Succinyl-5-enolpyruvyl-6-hydroxy-3-cyclohexene-1-carboxylate <=> (1R,6R)-6-Hydroxy-2-succinylcyclohexa-2,4-diene-1-carboxylate. Reaction R08166. No gene is listed for this step.
Step 4: (1R,6R)-6-Hydroxy-2-succinylcyclohexa-2,4-diene-1-carboxylate <=> 2-Succinylbenzoate. 2-Succinylbenzoate + H2O <=> (1R,6R)-6-Hydroxy-2-succinylcyclohexa-2,4-diene-1-carboxylate (R04031, EC 4.2.1.113). Catalysed by o-succinylbenzoate synthase: AXH82_10185, AXH82_16305.
Step 5: 2-Succinylbenzoate <=> 2-Succinylbenzoyl-CoA. ATP + 2-Succinylbenzoate + CoA <=> AMP + Diphosphate + 2-Succinylbenzoyl-CoA (R04030, EC 6.2.1.26). Catalysed by o-succinylbenzoate---CoA ligase: AXH82_10205.
Step 6: 2-Succinylbenzoyl-CoA <=> 1,4-Dihydroxy-2-naphthoyl-CoA. 2-Succinylbenzoyl-CoA <=> 1,4-Dihydroxy-2-naphthoyl-CoA + H2O (R07263, EC 4.1.3.36). Catalysed by naphthoate synthase: AXH82_10200.
Step 7: 1,4-Dihydroxy-2-naphthoyl-CoA <=> 1,4-Dihydroxy-2-naphthoate. Reaction R07262. No gene is listed for this step.
Step 8: 1,4-Dihydroxy-2-naphthoate + all-trans-Polyprenyl diphosphate <=> Demethylmenaquinol. all-trans-Polyprenyl diphosphate + 1,4-Dihydroxy-2-naphthoate <=> Demethylmenaquinol + Diphosphate + CO2 (R10757, EC 2.5.1.74). Catalysed by 1,4-dihydroxy-2-naphthoate polyprenyltransferase: AXH82_03170.
Step 9: Demethylmenaquinol <=> Menaquinol. Demethylmenaquinol + S-Adenosyl-L-methionine <=> Menaquinol + S-Adenosyl-L-homocysteine (R09736, EC 2.1.1.163). Catalysed by demethylmenaquinone methyltransferase / 2-methoxy-6-polyprenyl-1,4-benzoquinol methylase: AXH82_03095.

Reaction sequence 50
Step 1: L-Glutamine <=> Carbamoyl phosphate. Reaction R00575 (AXH82_10790, carB, AXH82_14980), as in step 2 of reaction sequence 18.
Step 2: Carbamoyl phosphate <=> N-Carbamoyl-L-aspartate. Carbamoyl phosphate + L-Aspartate <=> Orthophosphate + N-Carbamoyl-L-aspartate (R01397, EC 2.1.3.2). Catalysed by aspartate carbamoyltransferase catalytic subunit: AXH82_14995.
Step 3: N-Carbamoyl-L-aspartate <=> (S)-Dihydroorotate. (S)-Dihydroorotate + H2O <=> N-Carbamoyl-L-aspartate (R01993, EC 3.5.2.3). Catalysed by dihydroorotase: AXH82_14990.
Step 4: (S)-Dihydroorotate <=> Orotate. (S)-Dihydroorotate + Quinone <=> Orotate + Hydroquinone (R01868, EC 1.3.5.2). Catalysed by dihydroorotate dehydrogenase: AXH82_16715.
Step 5: Orotate + 5-Phospho-alpha-D-ribose 1-diphosphate <=> Orotidine 5'-phosphate. Orotidine 5'-phosphate + Diphosphate <=> Orotate + 5-Phospho-alpha-D-ribose 1-diphosphate (R01870, EC 2.4.2.10). Catalysed by orotate phosphoribosyltransferase: AXH82_04930.
Step 6: Orotidine 5'-phosphate <=> UMP. Orotidine 5'-phosphate <=> UMP + CO2 (R00965, EC 4.1.1.23). Catalysed by orotidine-5'-phosphate decarboxylase: AXH82_14970.

Reaction sequence 51 (genes listed for only part of it)
Step 1: D-Glucose 1-phosphate <=> ADP-glucose. ATP + D-Glucose 1-phosphate <=> Diphosphate + ADP-glucose (R00948, EC 2.7.7.27). Catalysed by glucose-1-phosphate adenylyltransferase: AXH82_15690.
Step 2: ADP-glucose <=> Amylose. Reaction R02421. No gene is listed for this step.
Step 3: Amylose <=> Starch (R02110, EC 2.4.1.18). Catalysed by 1,4-alpha-glucan branching enzyme: AXH82_14325.
Step 4: Starch <=> Maltodextrin. Starch + n H2O <=> (n+1) Maltodextrin (R11261, EC 3.2.1.68). Catalysed by isoamylase: AXH82_06355.
Step 5: Maltodextrin <=> 1-alpha-D-[(1->4)-alpha-D-Glucosyl](n-1)-alpha-D-glucopyranoside (R01824, EC 5.4.99.15). Catalysed by (1->4)-alpha-D-glucan 1-alpha-D-glucosylmutase: AXH82_06360.
Step 6: 1-alpha-D-[(1->4)-alpha-D-Glucosyl](n-1)-alpha-D-glucopyranoside <=> alpha,alpha-Trehalose. 1-alpha-D-[(1->4)-alpha-D-Glucosyl](n-1)-alpha-D-glucopyranoside + H2O <=> alpha,alpha-Trehalose + Maltodextrin (R11256, EC 3.2.1.141). Catalysed by maltooligosyltrehalose trehalohydrolase: AXH82_06365.

Reaction sequence 52 (genes listed for only part of it)
Step 1: L-Tryptophan <=> L-Formylkynurenine. L-Tryptophan + Oxygen <=> L-Formylkynurenine (R00678, EC 1.13.11.11). Catalysed by tryptophan 2,3-dioxygenase: AXH82_03445.
Step 2: L-Formylkynurenine <=> L-Kynurenine. Reaction R01959. No gene is listed for this step.
Step 3: L-Kynurenine <=> 3-Hydroxy-L-kynurenine. Reaction R01960. No gene is listed for this step.
Step 4: 3-Hydroxy-L-kynurenine <=> 3-Hydroxyanthranilate. 3-Hydroxy-L-kynurenine + H2O <=> 3-Hydroxyanthranilate + L-Alanine (R02668, EC 3.7.1.3). Catalysed by kynureninase: AXH82_03455.
Step 5: 3-Hydroxyanthranilate <=> 2-Amino-3-carboxymuconate semialdehyde. Reaction R02665. No gene is listed for this step.
Step 6: 2-Amino-3-carboxymuconate semialdehyde <=> Quinolinate. Quinolinate + H2O <=> 2-Amino-3-carboxymuconate semialdehyde (R04293). Non-enzymatic.
Step 7: Quinolinate <=> Nicotinate D-ribonucleotide. Reaction R03348 (AXH82_12045), as in step 3 of reaction sequence 22.
Step 8: Nicotinate D-ribonucleotide <=> Deamino-NAD+. Reaction R03005 (AXH82_16185), as in step 4 of reaction sequence 22.

This pathway is Metabolic pathways - Microbacterium sp. PAMC 28756.
KEGG pathway mip01100
